Alanine, aspartate and glutamate metabolism in Arabidopsis thaliana
Subsystem of iRS1597 (opencobra/m_model_collection), a genome-scale metabolic model of Arabidopsis thaliana. It holds 11 reactions and 19 genes.
The model file names no subsystems; reactions are grouped by the subsystem or pathway that their identifiers have in BiGG, VMH, KEGG or MetaCyc, so a group may be only a fragment of its pathway.

reaction | equation | compartment | EC | gene rule | PMID
R00258_p: L-Alanine:2-oxoglutarate aminotransferase | L-Glutamate + Pyruvate <=> 2-Oxoglutarate + L-Alanine | plastid | - | AOAT2 | -
R00355_p: L-Aspartate:2-oxoglutarate aminotransferase | L-Glutamate + Oxaloacetate <=> 2-Oxoglutarate + L-Aspartate | plastid | - | ASP5 or ASP3 | -
R00369_c: L-Alanine:glyoxylate aminotransferase | Pyruvate + Glycine <=> L-Alanine + Glyoxylate | cytoplasm | - | AGT2 | -
R01086_c: 2-(Nomega-L-arginino)succinate arginine-lyase (fumarate-forming) | Fumarate + L-Arginine <=> N-(L-Arginino)succinate | cytoplasm | - | AT5G10920 | -
R01954_c: L-Citrulline:L-aspartate ligase (AMP-forming) | Diphosphate + N-(L-Arginino)succinate + AMP + 2 H+ <=> L-Aspartate + ATP + L-Citrulline | cytoplasm | - | AT4G24830 | -
R00355_c: L-Aspartate:2-oxoglutarate aminotransferase | Oxaloacetate + L-Glutamate <=> L-Aspartate + 2-Oxoglutarate | cytoplasm | - | ASP4 or ASP2 | -
R00483_c: L-aspartate:ammonia ligase (AMP-forming) | L-Aspartate + NH3 + ATP + H+ => Diphosphate + AMP + L-Asparagine | cytoplasm | - | ASN1 or ASN3 or ASN2 | -
R00253_m: L-Glutamate:ammonia ligase (ADP-forming) | L-Glutamate + NH3 + ATP <=> Orthophosphate + ADP + L-Glutamine | mitochondrion | - | GS2 | -
R00261_c: L-glutamate 1-carboxy-lyase (4-aminobutanoate-forming) | H+ + L-Glutamate => 4-Aminobutanoate + CO2 | cytoplasm | - | GAD3 or GAD5 or GAD | -
R00253_c: L-Glutamate:ammonia ligase (ADP-forming) | NH3 + ATP + L-Glutamate <=> L-Glutamine + Orthophosphate + ADP | cytoplasm | - | GLN1;5 or GLN1.3 or GSR 1 | -
R00768_c: L-glutamine:D-fructose-6-phosphate isomerase (deaminating); | D-Fructose 6-phosphate + L-Glutamine <=> D-Glucosamine 6-phosphate + L-Glutamate | cytoplasm | - | GFAT | -